Cardiolipin Biosynthesis CL(12:0/15:0/a-15:0/a-21:0) (SMP0190463)

Organism: Homo sapiens
Category: Metabolite Pathway / Metabolic

Summary:
Cardiolipin (CL) is an important component of the inner mitochondrial membrane where it constitutes about 20% of the total lipid composition. It is essential for the optimal function of numerous enzymes that are involved in mitochondrial energy metabolism (Wikipedia). Cardiolipin biosynthesis occurs mainly in the mitochondria, but there also exists an alternative synthesis route for CDP-diacylglycerol that takes place in the endoplasmic reticulum. This second route may supplement this pathway. All membrane-localized enzymes are coloured dark green in the image. First, dihydroxyacetone phosphate (or glycerone phosphate) from glycolysis is used by the cytosolic enzyme glycerol-3-phosphate dehydrogenase [NAD(+)] to synthesize sn-glycerol 3-phosphate. Second, the mitochondrial outer membrane enzyme glycerol-3-phosphate acyltransferase esterifies an acyl-group to the sn-1 position of sn-glycerol 3-phosphate to form 1-acyl-sn-glycerol 3-phosphate (lysophosphatidic acid or LPA). Third, the enzyme 1-acyl-sn-glycerol-3-phosphate acyltransferase converts LPA into phosphatidic acid (PA or 1,2-diacyl-sn-glycerol 3-phosphate) by esterifying an acyl-group to the sn-2 position of the glycerol backbone. PA is then transferred to the inner mitochondrial membrane to continue cardiolipin synthesis. Fourth, magnesium-dependent phosphatidate cytidylyltransferase catalyzes the conversion of PA into CDP-diacylglycerol. Fifth, CDP-diacylglycerol--glycerol-3-phosphate 3-phosphatidyltransferase synthesizes phosphatidylglycerophosphate (PGP). Sixth, phosphatidylglycerophosphatase and protein-tyrosine phosphatase dephosphorylates PGP to form phosphatidylglycerol (PG). Last, cardiolipin synthase catalyzes the synthesis of cardiolipin by transferring a phosphatidyl group from a second CDP-diacylglycerol to PG. It requires a divalent metal cation cofactor.

Proteins:
Glycerol-3-phosphate dehydrogenase [NAD(+)], cytoplasmic (GPD1, P21695); 1-Acyl-sn-glycerol-3-phosphate acyltransferase epsilon (AGPAT5, Q9NUQ2); Phosphatidate cytidylyltransferase 2 (CDS2, O95674); CDP-diacylglycerol--glycerol-3-phosphate 3-phosphatidyltransferase, mitochondrial (PGS1, Q32NB8); Phosphatidylglycerophosphatase and protein-tyrosine phosphatase 1 (PTPMT1, Q8WUK0); Cardiolipin synthase (CRLS1, Q9UJA2); Glycerol-3-phosphate acyltransferase

Genes in the diagram:
GPAM

Metabolites:
CDP-DG(12:0/15:0); CDP-DG(a-15:0/a-21:0); Coenzyme A; Cytidine monophosphate; Cytidine triphosphate; Dihydroxyacetone phosphate; Glycerol 3-phosphate; Hydrogen Ion; Lauroyl-CoA; LysoPA(12:0/0:0); NAD; NADH; PA(12:0/15:0); Pentadecanoyl-CoA; PG(16:0/16:0); PGP(12:0/15:0); Phosphate; Pyrophosphate; Water

Reactions among these elements:
1. Dihydroxyacetone phosphate + NADH => Glycerol 3-phosphate + NAD; enzyme: Glycerol-3-phosphate dehydrogenase [NAD(+)], cytoplasmic (GPD1)
2. Lauroyl-CoA + Glycerol 3-phosphate => Coenzyme A + LysoPA(12:0/0:0); enzyme: Glycerol-3-phosphate acyltransferase (GPAM), glycerol-3-phosphate acyltransferase

References:
PMID 16678169, PMID 21173190, PMID 22409430, PMID 16460752, PMID 24549054, PMID 7772607, PMID 14702039, PMID 17974005